One subsystem of IEC1907 (opencobra/cobratoolbox), a genome-scale metabolic model of Homo sapiens: 3 reactions and 3 genes.
The model file names no subsystems; reactions are grouped by the subsystem or pathway that their identifiers have in BiGG, VMH, KEGG or MetaCyc, so a group may be only a fragment of its pathway.

1. D-Alanine transport to perixosome
   D-alanine [cytosol] => D-alanine [peroxisome]

2. D-Alanine Oxidase (x), EC 1.4.3.19, 1.4.3.3
   O2 + H2O + D-alanine => Hydrogen peroxide + pyruvate + Ammonium  (peroxisome)
   Genes: DAO

3. pyruvate peroxisomal transport via proton symport
   proton [cytosol] + pyruvate [cytosol] <=> pyruvate [peroxisome] + proton [peroxisome]
   Genes: (SLC16A1) or (SLC16A7)

Genes: DAO, SLC16A1, SLC16A7

Subsystem: D-Alanine metabolism